Oxidoreduction of electron transfer metabolites in an organism or community that the file does not name
Subsystem of GCF_042849295.1 (pascalaldo/bigg_models_data), a genome-scale metabolic model of an organism or community that the file does not name. It holds 3 reactions and 3 genes.
The model file names no subsystems; reactions are grouped by the subsystem or pathway that their identifiers have in BiGG, VMH, KEGG or MetaCyc, so a group may be only a fragment of its pathway.

reaction | equation | compartment | EC | gene rule | PMID
FNRR3 | Oxidized ferredoxin + Hydrogen => Reduced ferredoxin + 2 H+ | cytosol | - | CLOINNGCF_042849295_07475 or CLOINNGCF_042849295_09235 | -
NADH dehydrogenase (ubiquinone-8 & 3.5 protons) | 4.5 H+ [cytosol] + NADH [cytosol] + Ubiquinone-8 [cytosol] => 3.5 H+ [extracellular space] + NAD+ [cytosol] + Ubiquinol-8 [cytosol] | several | 1.6.5.3 | CLOINNGCF_042849295_11135 | -
Succinyl-coA reductase (NADPH) | H+ + NADPH + Succinyl-CoA <=> CoA + NADP+ + Succinic semialdehyde | cytosol | 1.2.1.76 | - | -